A KEGG organism pathway
Organism: Serratia plymuthica S13 (Prokaryotes > Bacteria > Enterobacteria > Serratia)
Genes are placed on KEGG's reference pathway by orthology. The organism may not use every step.

Reaction sequence 1:
1) Acetyl-CoA <=> Acetyl phosphate. Acetyl-CoA + Orthophosphate <=> CoA + Acetyl phosphate (R00230, EC 2.3.1.8). Catalysed by phosphate acetyltransferase: M621_17590.
2) Acetyl phosphate <=> Acetate. ATP + Acetate <=> ADP + Acetyl phosphate (R00315, EC 2.7.2.1). Catalysed by acetate kinase: M621_17585.

Reaction sequence 2 (genes listed for only part of it):
1) Acetyl-CoA => Pyruvate. 2 Reduced ferredoxin + Acetyl-CoA + CO2 + 2 H+ <=> 2 Oxidized ferredoxin + Pyruvate + CoA (R01196, EC 1.2.7.1). Catalysed by pyruvate-ferredoxin/flavodoxin oxidoreductase: M621_13420. Alternatively: Pyruvate + CoA + Oxidized flavodoxin <=> Acetyl-CoA + CO2 + Reduced flavodoxin (R10866, EC 1.2.8.1). Catalysed by pyruvate-ferredoxin/flavodoxin oxidoreductase: M621_13420.
2) Pyruvate => Phosphoenolpyruvate. ATP + Pyruvate + H2O <=> AMP + Phosphoenolpyruvate + Orthophosphate (R00199, EC 2.7.9.2). Catalysed by pyruvate, water dikinase: M621_10955.
3) Phosphoenolpyruvate => Oxaloacetate. Orthophosphate + Oxaloacetate <=> H2O + Phosphoenolpyruvate + CO2 (R00345, EC 4.1.1.31). Catalysed by phosphoenolpyruvate carboxylase: M621_24905.
4) Oxaloacetate => (S)-Malate. (S)-Malate + NAD+ <=> Oxaloacetate + NADH + H+ (R00342, EC 1.1.1.37). Catalysed by malate dehydrogenase: M621_01750.
5) (S)-Malate <=> Fumarate. (S)-Malate <=> Fumarate + H2O (R01082, EC 4.2.1.2). Catalysed by fumarate hydratase, class I: M621_21320; fumarate hydratase, class II: fumC (M621_11530).
6) Fumarate <=> Succinate. Quinone + Succinate <=> Hydroquinone + Fumarate (R02164, EC 1.3.5.1). Catalysed by succinate dehydrogenase flavoprotein subunit: sdhA (M621_06365); succinate dehydrogenase iron-sulfur subunit: sdhB (M621_06370); succinate dehydrogenase cytochrome b subunit: sdhC (M621_06355); succinate dehydrogenase membrane anchor subunit: sdhD (M621_06360); succinate dehydrogenase flavoprotein subunit: M621_01480; succinate dehydrogenase iron-sulfur subunit: M621_01475; succinate dehydrogenase subunit C: M621_01470; succinate dehydrogenase subunit D: M621_01465.
7) Succinate => Succinyl-CoA. ATP + Succinate + CoA <=> ADP + Orthophosphate + Succinyl-CoA (R00405, EC 6.2.1.5). Catalysed by succinyl-CoA synthetase alpha subunit: M621_06390; succinyl-CoA synthetase beta subunit: sucC (M621_06385).
8) Succinyl-CoA => 2-Oxoglutarate. Reaction R01197. No gene is listed for this step.
9) 2-Oxoglutarate => Isocitrate. Isocitrate + NADP+ <=> 2-Oxoglutarate + CO2 + NADPH + H+ (R00267, EC 1.1.1.42). Catalysed by isocitrate dehydrogenase: M621_10220.
10) Isocitrate => cis-Aconitate. Isocitrate <=> cis-Aconitate + H2O (R01900, EC 4.2.1.3). Catalysed by aconitate hydratase 2 / 2-methylisocitrate dehydratase: M621_21245; aconitate hydratase A / 2-methylisocitrate dehydratase: M621_13660.
11) cis-Aconitate => Citrate. Citrate <=> cis-Aconitate + H2O (R01325, EC 4.2.1.3). Catalysed by aconitate hydratase 2 / 2-methylisocitrate dehydratase: M621_21245; aconitate hydratase A / 2-methylisocitrate dehydratase: M621_13660.
12) Citrate => (3S)-Citryl-CoA. Reaction R01322. No gene is listed for this step.
13) (3S)-Citryl-CoA => Oxaloacetate + Acetyl-CoA. Reaction R00354. No gene is listed for this step.

Further reactions:
Acetyl-CoA => Malonyl-CoA. ATP + Acetyl-CoA + HCO3- <=> ADP + Orthophosphate + Malonyl-CoA (R00742, EC 6.4.1.2). Catalysed by acetyl-CoA carboxylase, biotin carboxylase subunit: M621_23030; acetyl-CoA carboxylase carboxyl transferase subunit alpha: M621_20090; acetyl-CoA carboxylase carboxyl transferase subunit beta: M621_17665; acetyl-CoA carboxylase biotin carboxyl carrier protein: M621_23025.
(S)-Methylmalonyl-CoA => (R)-Methylmalonyl-CoA. (R)-Methylmalonyl-CoA <=> (S)-Methylmalonyl-CoA (R02765, EC 5.1.99.1). Catalysed by methylmalonyl-CoA/ethylmalonyl-CoA epimerase: M621_13100.
CO2 => Formate. CO2 + Hydrogen <=> Formate (R12754, EC 1.17.98.5). Catalysed by formate dehydrogenase (hydrogenase) / hydrogen-dependent carbon dioxide reductase: M621_21955.
10-Formyltetrahydrofolate => 5,10-Methenyltetrahydrofolate. 5,10-Methenyltetrahydrofolate + H2O <=> 10-Formyltetrahydrofolate + H+ (R01655, EC 3.5.4.9). Catalysed by methylenetetrahydrofolate dehydrogenase (NADP+) / methenyltetrahydrofolate cyclohydrolase: M621_05640.
5,10-Methenyltetrahydrofolate => 5,10-Methylenetetrahydrofolate. 5,10-Methylenetetrahydrofolate + NADP+ <=> 5,10-Methenyltetrahydrofolate + NADPH (R01220, EC 1.5.1.5). Catalysed by methylenetetrahydrofolate dehydrogenase (NADP+) / methenyltetrahydrofolate cyclohydrolase: M621_05640.
5,10-Methylenetetrahydrofolate => 5-Methyltetrahydrofolate. 5-Methyltetrahydrofolate + NAD+ <=> 5,10-Methylenetetrahydrofolate + NADH + H+ (R07168, EC 1.5.1.54). Catalysed by methylenetetrahydrofolate reductase (NADH): metF (M621_24920).
Acetate => Acetyl-CoA. ATP + Acetate + CoA <=> AMP + Diphosphate + Acetyl-CoA (R00235, EC 6.2.1.1). Catalysed by acetyl-CoA synthetase: M621_01335.

This pathway is Carbon fixation pathways in prokaryotes - Serratia plymuthica S13.
KEGG pathway sry00720
Class: Metabolism > Energy metabolism

Carbon fixation is an important pathway for autotrophs living in various environments. Plants and cyanobacteria fix CO2 as organic compounds using solar energy mainly by the reductive pentose phosphate cycle (also called Calvin cycle, Calvin-Benson cycle, or Calvin-Benson-Bassham cycle). There are, at least, five additional carbon fixation pathways known to exist in autotrophic bacteria and archaea, which differ in reducing compounds, energy source, and oxygen sensitivity of enzymes. (i) The reductive citric acid cycle (Arnon-Buchanan cycle) is found in microaerophiles and anaerobes, such as green sulfur bacteria. In one complete turn of this cycle, four molecules of CO2 are fixed by the enzymes that are sensitive to oxygen, resulting in the production of one molecule of oxaloacetate, which is itself an intermediate of the cycle. (ii) The reductive acetyl-CoA pathway (Wood-Ljungdahl pathway) is found in strictly anaerobic bacteria and archaea (Proteobacteria, Planctomycetes, Spirochaetes, and Euryarchaeota), some of which are methane-forming. A bifunctional enzyme, carbon monoxide dehydrogenase/acetyl-CoA synthase, catalyzes the reactions from CO2 to CO and from CO2 to a methyl group, and then to generate acetyl-CoA. (iii) The 3-hydroxypropionate bicycle is found in some green non-sulphur bacteria of the family Chloroflexaceae. In one complete turn of this bicycle, three molecules of bicarbonate are converted into one molecule of pyruvate. In addition, this bicycle provides the secondary benefit of useful intermediates for biosynthesis: acetyl-CoA, glyoxylate, and succinyl-CoA. (iv) The hydroxypropionate-hydroxybutyrate cycle is found in aerobic Crenarchaeota, Acidianus, Metallosphaera, and Sulfolobales. Some of the intermediates and the carboxylation reactions are the same as in the 3-hydroxypropionate bicycle. One complete turn of this cycle generates two molecules of acetyl-CoA, one of which is reutilized in the the cycle and the other is removed for cell material biosynthesis. (v) The dicarboxylate-hydroxybutyrate cycle was named after its intermediates: succinate (a kind of dicarboxylate) and hydroxybutyrate. This cycle has been found only in Ignicoccus hospitals, a strictly anaerobic hyperthermophilic archaea. Recent genome study suggests that this cycle may exist in Desulfurococcales (to which Ignicoccus belongs) and Thermoproteales (a taxon close to the origin of archaea). The first half of the cycle, from acetyl-CoA to succinate-CoA, corresponds to the reductive citric acid cycle and the latter half of the cycle, from succinate-CoA to two molecules of acetyl-CoA, corresponds to the hydroxypropionate-hydroxybutyrate cycle.

Modules complete in this genome:
Phosphate acetyltransferase-acetate kinase pathway, acetyl-CoA => acetate (M00579)
